ecModel (SysBioChalmers/EnzymeConstrained_humanModels): Carnitine shuttle (mitochondrial) (part 1 of 2)
Organism: Homo sapiens
431 reactions and 8 genes.

1. HMR_0160
   L-carnitine [cytosol] + O-butanoylcarnitine [mitochondria] => L-carnitine [mitochondria] + O-butanoylcarnitine [cytosol]
   Genes: SLC25A20

2. HMR_0162
   L-carnitine [mitochondria] + L-octanoylcarnitine [cytosol] => L-carnitine [cytosol] + L-octanoylcarnitine [mitochondria]
   Genes: SLC25A20

3. HMR_2596
   L-carnitine [cytosol] + O-propanoylcarnitine [mitochondria] => L-carnitine [mitochondria] + O-propanoylcarnitine [cytosol]
   Genes: SLC25A20 or SLC25A29

4. HMR_2592
   L-carnitine [mitochondria] + O-acetylcarnitine [cytosol] => L-carnitine [cytosol] + O-acetylcarnitine [mitochondria]
   Genes: SLC25A20 or SLC25A29

5. HMR 2603
   dodecanoylcarnitine [mitochondria] + L-carnitine [cytosol] => dodecanoylcarnitine [cytosol] + L-carnitine [mitochondria]
   Genes: SLC22A9 or SLC22A1 or SLC25A20 or SLC25A29 or SLC22A4

6. (reversible)
   dodecanoylcarnitine [cytosol] + L-carnitine [mitochondria] => dodecanoylcarnitine [mitochondria] + L-carnitine [cytosol]
   Genes: SLC22A9 or SLC22A1 or SLC25A20 or SLC25A29 or SLC22A4

7. (arm)
   CoA + dodecanoylcarnitine => pmet_HMR_2604  (mitochondria)
   Genes: CRAT or CPT2

8. (No1)
   7.215e-06 prot_P43155 [extracellular] + pmet_HMR_2604 [mitochondria] => lauroyl-CoA [mitochondria] + L-carnitine [mitochondria]
   Genes: CRAT

9. (reversible) (arm)
   lauroyl-CoA + L-carnitine => pmet_HMR_2604_REV  (mitochondria)
   Genes: CRAT or CPT2

10. (reversible) (No1)
   7.215e-06 prot_P43155 [extracellular] + pmet_HMR_2604_REV [mitochondria] => CoA [mitochondria] + dodecanoylcarnitine [mitochondria]
   Genes: CRAT

11. (reversible) (No2)
   0.0057438 prot_P23786 [extracellular] + pmet_HMR_2604_REV [mitochondria] => CoA [mitochondria] + dodecanoylcarnitine [mitochondria]
   Genes: CPT2

12. HMR_2600
   L-carnitine [mitochondria] + malonyl-carnitin [cytosol] => L-carnitine [cytosol] + malonyl-carnitin [mitochondria]
   Genes: SLC22A9 or SLC22A1 or SLC25A20 or SLC25A29 or SLC22A4

13. HMR_2606
   L-carnitine [cytosol] + tridecanoylcarnitine [mitochondria] => L-carnitine [mitochondria] + tridecanoylcarnitine [cytosol]
   Genes: SLC22A9 or SLC22A1 or SLC25A20 or SLC25A29 or SLC22A4

14. HMR 2667
   (9E)-octadecenoylcarnitine [cytosol] + L-carnitine [mitochondria] => (9E)-octadecenoylcarnitine [mitochondria] + L-carnitine [cytosol]
   Genes: SLC22A9 or SLC22A1 or SLC25A20 or SLC25A29 or SLC22A4

15. (reversible)
   (9E)-octadecenoylcarnitine [mitochondria] + L-carnitine [cytosol] => (9E)-octadecenoylcarnitine [cytosol] + L-carnitine [mitochondria]
   Genes: SLC22A9 or SLC22A1 or SLC25A20 or SLC25A29 or SLC22A4

16. HMR 2673
   (6Z,9Z)-octadecadienoylcarnitine [cytosol] + L-carnitine [mitochondria] => (6Z,9Z)-octadecadienoylcarnitine [mitochondria] + L-carnitine [cytosol]
   Genes: SLC22A9 or SLC22A1 or SLC25A20 or SLC25A29 or SLC22A4

17. (reversible)
   (6Z,9Z)-octadecadienoylcarnitine [mitochondria] + L-carnitine [cytosol] => (6Z,9Z)-octadecadienoylcarnitine [cytosol] + L-carnitine [mitochondria]
   Genes: SLC22A9 or SLC22A1 or SLC25A20 or SLC25A29 or SLC22A4

18. HMR 2691
   (8Z,11Z)-eicosadienoylcarnitine [cytosol] + L-carnitine [mitochondria] => (8Z,11Z)-eicosadienoylcarnitine [mitochondria] + L-carnitine [cytosol]
   Genes: SLC22A9 or SLC22A1 or SLC25A20 or SLC25A29 or SLC22A4

19. (reversible)
   (8Z,11Z)-eicosadienoylcarnitine [mitochondria] + L-carnitine [cytosol] => (8Z,11Z)-eicosadienoylcarnitine [cytosol] + L-carnitine [mitochondria]
   Genes: SLC22A9 or SLC22A1 or SLC25A20 or SLC25A29 or SLC22A4

20. HMR 2695
   (5Z,8Z,11Z)-eicosatrienoylcarnitine [cytosol] + L-carnitine [mitochondria] => (5Z,8Z,11Z)-eicosatrienoylcarnitine [mitochondria] + L-carnitine [cytosol]
   Genes: SLC22A9 or SLC22A1 or SLC25A20 or SLC25A29 or SLC22A4

21. (reversible)
   (5Z,8Z,11Z)-eicosatrienoylcarnitine [mitochondria] + L-carnitine [cytosol] => (5Z,8Z,11Z)-eicosatrienoylcarnitine [cytosol] + L-carnitine [mitochondria]
   Genes: SLC22A9 or SLC22A1 or SLC25A20 or SLC25A29 or SLC22A4

22. HMR 2715
   (6Z,9Z,12Z,15Z)-octadecatetraenoylcarnitine [cytosol] + L-carnitine [mitochondria] => (6Z,9Z,12Z,15Z)-octadecatetraenoylcarnitine [mitochondria] + L-carnitine [cytosol]
   Genes: SLC22A9 or SLC22A1 or SLC25A20 or SLC25A29 or SLC22A4

23. (reversible)
   (6Z,9Z,12Z,15Z)-octadecatetraenoylcarnitine [mitochondria] + L-carnitine [cytosol] => (6Z,9Z,12Z,15Z)-octadecatetraenoylcarnitine [cytosol] + L-carnitine [mitochondria]
   Genes: SLC22A9 or SLC22A1 or SLC25A20 or SLC25A29 or SLC22A4

24. HMR 2718
   (8Z,11Z,14Z,17Z)-eicosatetraenoylcarnitine [cytosol] + L-carnitine [mitochondria] => (8Z,11Z,14Z,17Z)-eicosatetraenoylcarnitine [mitochondria] + L-carnitine [cytosol]
   Genes: SLC22A9 or SLC22A1 or SLC25A20 or SLC25A29 or SLC22A4

25. (reversible)
   (8Z,11Z,14Z,17Z)-eicosatetraenoylcarnitine [mitochondria] + L-carnitine [cytosol] => (8Z,11Z,14Z,17Z)-eicosatetraenoylcarnitine [cytosol] + L-carnitine [mitochondria]
   Genes: SLC22A9 or SLC22A1 or SLC25A20 or SLC25A29 or SLC22A4

26. HMR 2722
   (5Z,8Z,11Z,14Z,17Z)-eicosapentaenoylcarnitine [cytosol] + L-carnitine [mitochondria] => (5Z,8Z,11Z,14Z,17Z)-eicosapentaenoylcarnitine [mitochondria] + L-carnitine [cytosol]
   Genes: SLC22A9 or SLC22A1 or SLC25A20 or SLC25A29 or SLC22A4

27. (reversible)
   (5Z,8Z,11Z,14Z,17Z)-eicosapentaenoylcarnitine [mitochondria] + L-carnitine [cytosol] => (5Z,8Z,11Z,14Z,17Z)-eicosapentaenoylcarnitine [cytosol] + L-carnitine [mitochondria]
   Genes: SLC22A9 or SLC22A1 or SLC25A20 or SLC25A29 or SLC22A4

28. HMR 2727
   (7Z,10Z,13Z,16Z,19Z)-docosapentaenoylcarnitine [cytosol] + L-carnitine [mitochondria] => (7Z,10Z,13Z,16Z,19Z)-docosapentaenoylcarnitine [mitochondria] + L-carnitine [cytosol]
   Genes: SLC22A9 or SLC22A1 or SLC25A20 or SLC25A29 or SLC22A4

29. (reversible)
   (7Z,10Z,13Z,16Z,19Z)-docosapentaenoylcarnitine [mitochondria] + L-carnitine [cytosol] => (7Z,10Z,13Z,16Z,19Z)-docosapentaenoylcarnitine [cytosol] + L-carnitine [mitochondria]
   Genes: SLC22A9 or SLC22A1 or SLC25A20 or SLC25A29 or SLC22A4

30. HMR 2734
   (11Z,14Z,17Z)-eicosatrienoylcarnitine [cytosol] + L-carnitine [mitochondria] => (11Z,14Z,17Z)-eicosatrienoylcarnitine [mitochondria] + L-carnitine [cytosol]
   Genes: SLC22A9 or SLC22A1 or SLC25A20 or SLC25A29 or SLC22A4

31. (reversible)
   (11Z,14Z,17Z)-eicosatrienoylcarnitine [mitochondria] + L-carnitine [cytosol] => (11Z,14Z,17Z)-eicosatrienoylcarnitine [cytosol] + L-carnitine [mitochondria]
   Genes: SLC22A9 or SLC22A1 or SLC25A20 or SLC25A29 or SLC22A4

32. HMR 2737
   13,16,19-docosatrienoylcarnitine [cytosol] + L-carnitine [mitochondria] => 13,16,19-docosatrienoylcarnitine [mitochondria] + L-carnitine [cytosol]
   Genes: SLC22A9 or SLC22A1 or SLC25A20 or SLC25A29 or SLC22A4

33. (reversible)
   13,16,19-docosatrienoylcarnitine [mitochondria] + L-carnitine [cytosol] => 13,16,19-docosatrienoylcarnitine [cytosol] + L-carnitine [mitochondria]
   Genes: SLC22A9 or SLC22A1 or SLC25A20 or SLC25A29 or SLC22A4

34. HMR 2740
   10,13,16,19-docosatetraenoylcarnitine [cytosol] + L-carnitine [mitochondria] => 10,13,16,19-docosatetraenoylcarnitine [mitochondria] + L-carnitine [cytosol]
   Genes: SLC22A9 or SLC22A1 or SLC25A20 or SLC25A29 or SLC22A4

35. (reversible)
   10,13,16,19-docosatetraenoylcarnitine [mitochondria] + L-carnitine [cytosol] => 10,13,16,19-docosatetraenoylcarnitine [cytosol] + L-carnitine [mitochondria]
   Genes: SLC22A9 or SLC22A1 or SLC25A20 or SLC25A29 or SLC22A4

36. HMR 2764
   (4Z,7Z,10Z,13Z,16Z)-docosapentaenoylcarnitine [cytosol] + L-carnitine [mitochondria] => (4Z,7Z,10Z,13Z,16Z)-docosapentaenoylcarnitine [mitochondria] + L-carnitine [cytosol]
   Genes: SLC22A9 or SLC22A1 or SLC25A20 or SLC25A29 or SLC22A4

37. (reversible)
   (4Z,7Z,10Z,13Z,16Z)-docosapentaenoylcarnitine [mitochondria] + L-carnitine [cytosol] => (4Z,7Z,10Z,13Z,16Z)-docosapentaenoylcarnitine [cytosol] + L-carnitine [mitochondria]
   Genes: SLC22A9 or SLC22A1 or SLC25A20 or SLC25A29 or SLC22A4

38. HMR 2772
   (13Z,16Z)-docosadienoylcarnitine [cytosol] + L-carnitine [mitochondria] => (13Z,16Z)-docosadienoylcarnitine [mitochondria] + L-carnitine [cytosol]
   Genes: SLC22A9 or SLC22A1 or SLC25A20 or SLC25A29 or SLC22A4

39. (reversible)
   (13Z,16Z)-docosadienoylcarnitine [mitochondria] + L-carnitine [cytosol] => (13Z,16Z)-docosadienoylcarnitine [cytosol] + L-carnitine [mitochondria]
   Genes: SLC22A9 or SLC22A1 or SLC25A20 or SLC25A29 or SLC22A4

40. HMR 2775
   10,13,16-docosatrienoylcarnitine [cytosol] + L-carnitine [mitochondria] => 10,13,16-docosatrienoylcarnitine [mitochondria] + L-carnitine [cytosol]
   Genes: SLC22A9 or SLC22A1 or SLC25A20 or SLC25A29 or SLC22A4

41. (reversible)
   10,13,16-docosatrienoylcarnitine [mitochondria] + L-carnitine [cytosol] => 10,13,16-docosatrienoylcarnitine [cytosol] + L-carnitine [mitochondria]
   Genes: SLC22A9 or SLC22A1 or SLC25A20 or SLC25A29 or SLC22A4

42. HMR_3519
   4(R),8-dimethyl-nonanoyl-CoA + L-carnitine => 4,8-dimethylnonanoylcarnitine + CoA  (mitochondria)

43. (reversible)
   4,8-dimethylnonanoylcarnitine + CoA => 4(R),8-dimethyl-nonanoyl-CoA + L-carnitine  (mitochondria)

44. HMR 3520
   4,8-dimethylnonanoylcarnitine [cytosol] + L-carnitine [mitochondria] => 4,8-dimethylnonanoylcarnitine [mitochondria] + L-carnitine [cytosol]

45. (reversible)
   4,8-dimethylnonanoylcarnitine [mitochondria] + L-carnitine [cytosol] => 4,8-dimethylnonanoylcarnitine [cytosol] + L-carnitine [mitochondria]

46. HMR_8417
   2(S),6-dimethyl-heptanoyl-CoA + L-carnitine => 2,6-dimethylheptanoyl-carnitine + CoA  (mitochondria)

47. (reversible)
   2,6-dimethylheptanoyl-carnitine + CoA => 2(S),6-dimethyl-heptanoyl-CoA + L-carnitine  (mitochondria)

48. HMR 8418
   2,6-dimethylheptanoyl-carnitine [cytosol] + L-carnitine [mitochondria] => 2,6-dimethylheptanoyl-carnitine [mitochondria] + L-carnitine [cytosol]

49. (reversible)
   2,6-dimethylheptanoyl-carnitine [mitochondria] + L-carnitine [cytosol] => 2,6-dimethylheptanoyl-carnitine [cytosol] + L-carnitine [mitochondria]

50. (reversible)
   L-carnitine [mitochondria] + O-butanoylcarnitine [cytosol] => L-carnitine [cytosol] + O-butanoylcarnitine [mitochondria]
   Genes: SLC25A20

51. HMR 2609
   L-carnitine [cytosol] + tetradecanoylcarnitine [mitochondria] => L-carnitine [mitochondria] + tetradecanoylcarnitine [cytosol]
   Genes: SLC22A9 or SLC22A1 or SLC25A20 or SLC25A29 or SLC22A4

52. (reversible)
   L-carnitine [mitochondria] + O-propanoylcarnitine [cytosol] => L-carnitine [cytosol] + O-propanoylcarnitine [mitochondria]
   Genes: SLC25A20 or SLC25A29

53. HMR_2612
   L-carnitine [cytosol] + tetradecenoylcarnitine(5) [mitochondria] => L-carnitine [mitochondria] + tetradecenoylcarnitine(5) [cytosol]
   Genes: SLC22A9 or SLC22A1 or SLC25A20 or SLC25A29 or SLC22A4

54. (reversible)
   L-carnitine [mitochondria] + tridecanoylcarnitine [cytosol] => L-carnitine [cytosol] + tridecanoylcarnitine [mitochondria]
   Genes: SLC22A9 or SLC22A1 or SLC25A20 or SLC25A29 or SLC22A4

55. HMR_2616
   L-carnitine [cytosol] + tetradecenoylcarnitine(7) [mitochondria] => L-carnitine [mitochondria] + tetradecenoylcarnitine(7) [cytosol]
   Genes: SLC22A9 or SLC22A1 or SLC25A20 or SLC25A29 or SLC22A4

56. (reversible)
   L-carnitine [mitochondria] + tetradecanoylcarnitine [cytosol] => L-carnitine [cytosol] + tetradecanoylcarnitine [mitochondria]
   Genes: SLC22A9 or SLC22A1 or SLC25A20 or SLC25A29 or SLC22A4

57. HMR 2621
   L-carnitine [cytosol] + tetradecenoylcarnitine(9) [mitochondria] => L-carnitine [mitochondria] + tetradecenoylcarnitine(9) [cytosol]
   Genes: SLC22A9 or SLC22A1 or SLC25A20 or SLC25A29 or SLC22A4

58. (reversible)
   L-carnitine [mitochondria] + tetradecenoylcarnitine(5) [cytosol] => L-carnitine [cytosol] + tetradecenoylcarnitine(5) [mitochondria]
   Genes: SLC22A9 or SLC22A1 or SLC25A20 or SLC25A29 or SLC22A4

59. HMR 2624
   L-carnitine [cytosol] + pentadecanoylcarnitine [mitochondria] => L-carnitine [mitochondria] + pentadecanoylcarnitine [cytosol]
   Genes: SLC22A9 or SLC22A1 or SLC25A20 or SLC25A29 or SLC22A4

60. (reversible)
   L-carnitine [mitochondria] + tetradecenoylcarnitine(7) [cytosol] => L-carnitine [cytosol] + tetradecenoylcarnitine(7) [mitochondria]
   Genes: SLC22A9 or SLC22A1 or SLC25A20 or SLC25A29 or SLC22A4

61. HMR_2629
   L-carnitine [cytosol] + L-palmitoylcarnitine [mitochondria] => L-carnitine [mitochondria] + L-palmitoylcarnitine [cytosol]
   Genes: SLC22A9 or SLC22A1 or SLC25A20 or SLC25A29 or SLC22A4

62. (reversible)
   L-carnitine [mitochondria] + tetradecenoylcarnitine(9) [cytosol] => L-carnitine [cytosol] + tetradecenoylcarnitine(9) [mitochondria]
   Genes: SLC22A9 or SLC22A1 or SLC25A20 or SLC25A29 or SLC22A4

63. HMR 2634
   hexadecenoylcarnitine(9) [mitochondria] + L-carnitine [cytosol] => hexadecenoylcarnitine(9) [cytosol] + L-carnitine [mitochondria]
   Genes: SLC22A9 or SLC22A1 or SLC25A20 or SLC25A29 or SLC22A4

64. (reversible)
   hexadecenoylcarnitine(9) [cytosol] + L-carnitine [mitochondria] => hexadecenoylcarnitine(9) [mitochondria] + L-carnitine [cytosol]
   Genes: SLC22A9 or SLC22A1 or SLC25A20 or SLC25A29 or SLC22A4

65. (reversible) (arm)
   CoA + hexadecenoylcarnitine(9) => pmet_HMR_2635_REV  (mitochondria)
   Genes: CRAT or CPT2

66. (reversible) (No1)
   7.215e-06 prot_P43155 [extracellular] + pmet_HMR_2635_REV [mitochondria] => 7-hexadecenoyl-CoA [mitochondria] + L-carnitine [mitochondria]
   Genes: CRAT

67. (arm)
   7-hexadecenoyl-CoA + L-carnitine => pmet_HMR_2635  (mitochondria)
   Genes: CRAT or CPT2

68. (No1)
   7.215e-06 prot_P43155 [extracellular] + pmet_HMR_2635 [mitochondria] => CoA [mitochondria] + hexadecenoylcarnitine(9) [mitochondria]
   Genes: CRAT

69. (No2)
   0.0057438 prot_P23786 [extracellular] + pmet_HMR_2635 [mitochondria] => CoA [mitochondria] + hexadecenoylcarnitine(9) [mitochondria]
   Genes: CPT2

70. (reversible)
   L-carnitine [mitochondria] + pentadecanoylcarnitine [cytosol] => L-carnitine [cytosol] + pentadecanoylcarnitine [mitochondria]
   Genes: SLC22A9 or SLC22A1 or SLC25A20 or SLC25A29 or SLC22A4

71. HMR_2638
   L-carnitine [cytosol] + palmitoleoyl-carnitine [mitochondria] => L-carnitine [mitochondria] + palmitoleoyl-carnitine [cytosol]
   Genes: SLC22A9 or SLC22A1 or SLC25A20 or SLC25A29 or SLC22A4

72. (reversible)
   L-carnitine [mitochondria] + L-palmitoylcarnitine [cytosol] => L-carnitine [cytosol] + L-palmitoylcarnitine [mitochondria]
   Genes: SLC22A9 or SLC22A1 or SLC25A20 or SLC25A29 or SLC22A4

73. HMR 2644
   heptadecanoylcarnitine [mitochondria] + L-carnitine [cytosol] => heptadecanoylcarnitine [cytosol] + L-carnitine [mitochondria]
   Genes: SLC22A9 or SLC22A1 or SLC25A20 or SLC25A29 or SLC22A4

74. (reversible)
   heptadecanoylcarnitine [cytosol] + L-carnitine [mitochondria] => heptadecanoylcarnitine [mitochondria] + L-carnitine [cytosol]
   Genes: SLC22A9 or SLC22A1 or SLC25A20 or SLC25A29 or SLC22A4

75. (arm)
   CoA + heptadecanoylcarnitine => pmet_HMR_2646  (mitochondria)
   Genes: CRAT or CPT2

76. (No1)
   7.215e-06 prot_P43155 [extracellular] + pmet_HMR_2646 [mitochondria] => heptadecanoyl-CoA [mitochondria] + L-carnitine [mitochondria]
   Genes: CRAT

77. (reversible) (arm)
   heptadecanoyl-CoA + L-carnitine => pmet_HMR_2646_REV  (mitochondria)
   Genes: CRAT or CPT2

78. (reversible) (No1)
   7.215e-06 prot_P43155 [extracellular] + pmet_HMR_2646_REV [mitochondria] => CoA [mitochondria] + heptadecanoylcarnitine [mitochondria]
   Genes: CRAT

79. (reversible) (No2)
   0.0057438 prot_P23786 [extracellular] + pmet_HMR_2646_REV [mitochondria] => CoA [mitochondria] + heptadecanoylcarnitine [mitochondria]
   Genes: CPT2

80. (reversible)
   L-carnitine [mitochondria] + palmitoleoyl-carnitine [cytosol] => L-carnitine [cytosol] + palmitoleoyl-carnitine [mitochondria]
   Genes: SLC22A9 or SLC22A1 or SLC25A20 or SLC25A29 or SLC22A4

81. HMR 2649
   heptadecenoylcarnitine(7) [mitochondria] + L-carnitine [cytosol] => heptadecenoylcarnitine(7) [cytosol] + L-carnitine [mitochondria]
   Genes: SLC22A9 or SLC22A1 or SLC25A20 or SLC25A29 or SLC22A4

82. (reversible)
   heptadecenoylcarnitine(7) [cytosol] + L-carnitine [mitochondria] => heptadecenoylcarnitine(7) [mitochondria] + L-carnitine [cytosol]
   Genes: SLC22A9 or SLC22A1 or SLC25A20 or SLC25A29 or SLC22A4

83. (reversible) (arm)
   CoA + heptadecenoylcarnitine(7) => pmet_HMR_2650_REV  (mitochondria)
   Genes: CRAT or CPT2

84. (reversible) (No1)
   7.215e-06 prot_P43155 [extracellular] + pmet_HMR_2650_REV [mitochondria] => (10Z)-heptadecenoyl-CoA [mitochondria] + L-carnitine [mitochondria]
   Genes: CRAT

85. (arm)
   (10Z)-heptadecenoyl-CoA + L-carnitine => pmet_HMR_2650  (mitochondria)
   Genes: CRAT or CPT2

86. (No1)
   7.215e-06 prot_P43155 [extracellular] + pmet_HMR_2650 [mitochondria] => CoA [mitochondria] + heptadecenoylcarnitine(7) [mitochondria]
   Genes: CRAT

87. (No2)
   0.0057438 prot_P23786 [extracellular] + pmet_HMR_2650 [mitochondria] => CoA [mitochondria] + heptadecenoylcarnitine(7) [mitochondria]
   Genes: CPT2

88. (reversible)
   heptadecenoylcarnitine(8) [cytosol] + L-carnitine [mitochondria] => heptadecenoylcarnitine(8) [mitochondria] + L-carnitine [cytosol]
   Genes: SLC22A9 or SLC22A1 or SLC25A20 or SLC25A29 or SLC22A4

89. HMR 2652
   heptadecenoylcarnitine(8) [mitochondria] + L-carnitine [cytosol] => heptadecenoylcarnitine(8) [cytosol] + L-carnitine [mitochondria]
   Genes: SLC22A9 or SLC22A1 or SLC25A20 or SLC25A29 or SLC22A4

90. (reversible)
   L-carnitine [mitochondria] + stearoylcarnitine [cytosol] => L-carnitine [cytosol] + stearoylcarnitine [mitochondria]
   Genes: SLC22A9 or SLC22A1 or SLC25A20 or SLC25A29 or SLC22A4

91. HMR_2655
   L-carnitine [cytosol] + stearoylcarnitine [mitochondria] => L-carnitine [mitochondria] + stearoylcarnitine [cytosol]
   Genes: SLC22A9 or SLC22A1 or SLC25A20 or SLC25A29 or SLC22A4

92. (reversible)
   L-carnitine [mitochondria] + octadecenoylcarnitine(5) [cytosol] => L-carnitine [cytosol] + octadecenoylcarnitine(5) [mitochondria]
   Genes: SLC22A9 or SLC22A1 or SLC25A20 or SLC25A29 or SLC22A4

93. HMR_2658
   L-carnitine [cytosol] + octadecenoylcarnitine(5) [mitochondria] => L-carnitine [mitochondria] + octadecenoylcarnitine(5) [cytosol]
   Genes: SLC22A9 or SLC22A1 or SLC25A20 or SLC25A29 or SLC22A4

94. (reversible)
   L-carnitine [mitochondria] + octadecenoylcarnitine(7) [cytosol] => L-carnitine [cytosol] + octadecenoylcarnitine(7) [mitochondria]
   Genes: SLC22A9 or SLC22A1 or SLC25A20 or SLC25A29 or SLC22A4

95. HMR 2661
   L-carnitine [cytosol] + octadecenoylcarnitine(7) [mitochondria] => L-carnitine [mitochondria] + octadecenoylcarnitine(7) [cytosol]
   Genes: SLC22A9 or SLC22A1 or SLC25A20 or SLC25A29 or SLC22A4

96. (reversible)
   L-carnitine [mitochondria] + L-oleoylcarnitine [cytosol] => L-carnitine [cytosol] + L-oleoylcarnitine [mitochondria]
   Genes: SLC22A9 or SLC22A1 or SLC25A20 or SLC25A29 or SLC22A4

97. HMR_2664
   L-carnitine [cytosol] + L-oleoylcarnitine [mitochondria] => L-carnitine [mitochondria] + L-oleoylcarnitine [cytosol]
   Genes: SLC22A9 or SLC22A1 or SLC25A20 or SLC25A29 or SLC22A4

98. (reversible)
   L-carnitine [mitochondria] + octadecenoylcarnitine(11) [cytosol] => L-carnitine [cytosol] + octadecenoylcarnitine(11) [mitochondria]
   Genes: SLC22A9 or SLC22A1 or SLC25A20 or SLC25A29 or SLC22A4

99. HMR 2670
   L-carnitine [cytosol] + octadecenoylcarnitine(11) [mitochondria] => L-carnitine [mitochondria] + octadecenoylcarnitine(11) [cytosol]
   Genes: SLC22A9 or SLC22A1 or SLC25A20 or SLC25A29 or SLC22A4

100. (reversible)
   L-carnitine [mitochondria] + nonadecanoylcarnitine [cytosol] => L-carnitine [cytosol] + nonadecanoylcarnitine [mitochondria]
   Genes: SLC22A9 or SLC22A1 or SLC25A20 or SLC25A29 or SLC22A4

101. HMR 2676
   L-carnitine [cytosol] + nonadecanoylcarnitine [mitochondria] => L-carnitine [mitochondria] + nonadecanoylcarnitine [cytosol]
   Genes: SLC22A9 or SLC22A1 or SLC25A20 or SLC25A29 or SLC22A4

102. (reversible)
   eicosanoylcarnitine [cytosol] + L-carnitine [mitochondria] => eicosanoylcarnitine [mitochondria] + L-carnitine [cytosol]
   Genes: SLC22A9 or SLC22A1 or SLC25A20 or SLC25A29 or SLC22A4

103. HMR 2679
   eicosanoylcarnitine [mitochondria] + L-carnitine [cytosol] => eicosanoylcarnitine [cytosol] + L-carnitine [mitochondria]
   Genes: SLC22A9 or SLC22A1 or SLC25A20 or SLC25A29 or SLC22A4

104. (reversible)
   eicosenoylcarnitine(7) [cytosol] + L-carnitine [mitochondria] => eicosenoylcarnitine(7) [mitochondria] + L-carnitine [cytosol]
   Genes: SLC22A9 or SLC22A1 or SLC25A20 or SLC25A29 or SLC22A4

105. HMR 2682
   eicosenoylcarnitine(7) [mitochondria] + L-carnitine [cytosol] => eicosenoylcarnitine(7) [cytosol] + L-carnitine [mitochondria]
   Genes: SLC22A9 or SLC22A1 or SLC25A20 or SLC25A29 or SLC22A4

106. (reversible)
   eicosenoylcarnitine(9) [cytosol] + L-carnitine [mitochondria] => eicosenoylcarnitine(9) [mitochondria] + L-carnitine [cytosol]
   Genes: SLC22A9 or SLC22A1 or SLC25A20 or SLC25A29 or SLC22A4

107. HMR 2685
   eicosenoylcarnitine(9) [mitochondria] + L-carnitine [cytosol] => eicosenoylcarnitine(9) [cytosol] + L-carnitine [mitochondria]
   Genes: SLC22A9 or SLC22A1 or SLC25A20 or SLC25A29 or SLC22A4

108. (reversible)
   eicosenoylcarnitine(11) [cytosol] + L-carnitine [mitochondria] => eicosenoylcarnitine(11) [mitochondria] + L-carnitine [cytosol]
   Genes: SLC22A9 or SLC22A1 or SLC25A20 or SLC25A29 or SLC22A4

109. HMR 2688
   eicosenoylcarnitine(11) [mitochondria] + L-carnitine [cytosol] => eicosenoylcarnitine(11) [cytosol] + L-carnitine [mitochondria]
   Genes: SLC22A9 or SLC22A1 or SLC25A20 or SLC25A29 or SLC22A4

110. (reversible)
   heneicosanoylcarnitine [cytosol] + L-carnitine [mitochondria] => heneicosanoylcarnitine [mitochondria] + L-carnitine [cytosol]
   Genes: SLC22A9 or SLC22A1 or SLC25A20 or SLC25A29 or SLC22A4

111. HMR 2700
   heneicosanoylcarnitine [mitochondria] + L-carnitine [cytosol] => heneicosanoylcarnitine [cytosol] + L-carnitine [mitochondria]
   Genes: SLC22A9 or SLC22A1 or SLC25A20 or SLC25A29 or SLC22A4

112. (reversible)
   docosanoylcarnitine [cytosol] + L-carnitine [mitochondria] => docosanoylcarnitine [mitochondria] + L-carnitine [cytosol]
   Genes: SLC22A9 or SLC22A1 or SLC25A20 or SLC25A29 or SLC22A4

113. HMR 2703
   docosanoylcarnitine [mitochondria] + L-carnitine [cytosol] => docosanoylcarnitine [cytosol] + L-carnitine [mitochondria]
   Genes: SLC22A9 or SLC22A1 or SLC25A20 or SLC25A29 or SLC22A4

114. (reversible)
   docosenoylcarnitine [cytosol] + L-carnitine [mitochondria] => docosenoylcarnitine [mitochondria] + L-carnitine [cytosol]
   Genes: SLC22A9 or SLC22A1 or SLC25A20 or SLC25A29 or SLC22A4

115. HMR 2706
   docosenoylcarnitine [mitochondria] + L-carnitine [cytosol] => docosenoylcarnitine [cytosol] + L-carnitine [mitochondria]
   Genes: SLC22A9 or SLC22A1 or SLC25A20 or SLC25A29 or SLC22A4

116. (reversible)
   docosenoylcarnitine(11) [cytosol] + L-carnitine [mitochondria] => docosenoylcarnitine(11) [mitochondria] + L-carnitine [cytosol]
   Genes: SLC22A9 or SLC22A1 or SLC25A20 or SLC25A29 or SLC22A4

117. HMR 2709
   docosenoylcarnitine(11) [mitochondria] + L-carnitine [cytosol] => docosenoylcarnitine(11) [cytosol] + L-carnitine [mitochondria]
   Genes: SLC22A9 or SLC22A1 or SLC25A20 or SLC25A29 or SLC22A4

118. (reversible)
   L-carnitine [mitochondria] + octadecatrienoylcarnitine [cytosol] => L-carnitine [cytosol] + octadecatrienoylcarnitine [mitochondria]
   Genes: SLC22A9 or SLC22A1 or SLC25A20 or SLC25A29 or SLC22A4

119. HMR 2712
   L-carnitine [cytosol] + octadecatrienoylcarnitine [mitochondria] => L-carnitine [mitochondria] + octadecatrienoylcarnitine [cytosol]
   Genes: SLC22A9 or SLC22A1 or SLC25A20 or SLC25A29 or SLC22A4

120. (reversible)
   docosahexaenoylcarnitine [cytosol] + L-carnitine [mitochondria] => docosahexaenoylcarnitine [mitochondria] + L-carnitine [cytosol]
   Genes: SLC22A9 or SLC22A1 or SLC25A20 or SLC25A29 or SLC22A4

121. HMR 2731
   docosahexaenoylcarnitine [mitochondria] + L-carnitine [cytosol] => docosahexaenoylcarnitine [cytosol] + L-carnitine [mitochondria]
   Genes: SLC22A9 or SLC22A1 or SLC25A20 or SLC25A29 or SLC22A4

122. (reversible)
   L-carnitine [mitochondria] + linoleic-carnitine [cytosol] => L-carnitine [cytosol] + linoleic-carnitine [mitochondria]
   Genes: SLC22A9 or SLC22A1 or SLC25A20 or SLC25A29 or SLC22A4

123. HMR_2744
   L-carnitine [cytosol] + linoleic-carnitine [mitochondria] => L-carnitine [mitochondria] + linoleic-carnitine [cytosol]
   Genes: SLC22A9 or SLC22A1 or SLC25A20 or SLC25A29 or SLC22A4

124. (reversible)
   gamma-linolenoylcarnitine [cytosol] + L-carnitine [mitochondria] => gamma-linolenoylcarnitine [mitochondria] + L-carnitine [cytosol]
   Genes: SLC22A9 or SLC22A1 or SLC25A20 or SLC25A29 or SLC22A4

125. HMR_2748
   gamma-linolenoylcarnitine [mitochondria] + L-carnitine [cytosol] => gamma-linolenoylcarnitine [cytosol] + L-carnitine [mitochondria]
   Genes: SLC22A9 or SLC22A1 or SLC25A20 or SLC25A29 or SLC22A4

126. (reversible)
   eicosatrienoylcarnitine [cytosol] + L-carnitine [mitochondria] => eicosatrienoylcarnitine [mitochondria] + L-carnitine [cytosol]
   Genes: SLC22A9 or SLC22A1 or SLC25A20 or SLC25A29 or SLC22A4

127. HMR 2753
   eicosatrienoylcarnitine [mitochondria] + L-carnitine [cytosol] => eicosatrienoylcarnitine [cytosol] + L-carnitine [mitochondria]
   Genes: SLC22A9 or SLC22A1 or SLC25A20 or SLC25A29 or SLC22A4

128. (reversible)
   arachidonyl-carnitine [cytosol] + L-carnitine [mitochondria] => arachidonyl-carnitine [mitochondria] + L-carnitine [cytosol]
   Genes: SLC22A9 or SLC22A1 or SLC25A20 or SLC25A29 or SLC22A4

129. HMR 2757
   arachidonyl-carnitine [mitochondria] + L-carnitine [cytosol] => arachidonyl-carnitine [cytosol] + L-carnitine [mitochondria]
   Genes: SLC22A9 or SLC22A1 or SLC25A20 or SLC25A29 or SLC22A4

130. (reversible)
   L-carnitine [mitochondria] + ocosatetraenoylcarnitine [cytosol] => L-carnitine [cytosol] + ocosatetraenoylcarnitine [mitochondria]
   Genes: SLC22A9 or SLC22A1 or SLC25A20 or SLC25A29 or SLC22A4

131. HMR 2760
   L-carnitine [cytosol] + ocosatetraenoylcarnitine [mitochondria] => L-carnitine [mitochondria] + ocosatetraenoylcarnitine [cytosol]
   Genes: SLC22A9 or SLC22A1 or SLC25A20 or SLC25A29 or SLC22A4

132. (reversible)
   eicosadienoylcarnitine [cytosol] + L-carnitine [mitochondria] => eicosadienoylcarnitine [mitochondria] + L-carnitine [cytosol]
   Genes: SLC22A9 or SLC22A1 or SLC25A20 or SLC25A29 or SLC22A4

133. HMR 2769
   eicosadienoylcarnitine [mitochondria] + L-carnitine [cytosol] => eicosadienoylcarnitine [cytosol] + L-carnitine [mitochondria]
   Genes: SLC22A9 or SLC22A1 or SLC25A20 or SLC25A29 or SLC22A4

134. (arm)
   (9E)-tetradecenoyl-CoA + L-carnitine => pmet_HMR_2613  (mitochondria)
   Genes: CRAT or CPT2

135. (No1)
   7.215e-06 prot_P43155 [extracellular] + pmet_HMR_2613 [mitochondria] => CoA [mitochondria] + tetradecenoylcarnitine(5) [mitochondria]
   Genes: CRAT

136. (reversible) (arm)
   CoA + tetradecenoylcarnitine(5) => pmet_HMR_2613_REV  (mitochondria)
   Genes: CRAT or CPT2

137. (reversible) (No1)
   7.215e-06 prot_P43155 [extracellular] + pmet_HMR_2613_REV [mitochondria] => (9E)-tetradecenoyl-CoA [mitochondria] + L-carnitine [mitochondria]
   Genes: CRAT

138. (arm)
   (7Z)-tetradecenoyl-CoA + L-carnitine => pmet_HMR_2618  (mitochondria)
   Genes: CRAT or CPT2

139. (No1)
   7.215e-06 prot_P43155 [extracellular] + pmet_HMR_2618 [mitochondria] => CoA [mitochondria] + tetradecenoylcarnitine(7) [mitochondria]
   Genes: CRAT

140. (reversible) (arm)
   CoA + tetradecenoylcarnitine(7) => pmet_HMR_2618_REV  (mitochondria)
   Genes: CRAT or CPT2

141. (reversible) (No1)
   7.215e-06 prot_P43155 [extracellular] + pmet_HMR_2618_REV [mitochondria] => (7Z)-tetradecenoyl-CoA [mitochondria] + L-carnitine [mitochondria]
   Genes: CRAT

142. (arm)
   5-tetradecenoyl-CoA + L-carnitine => pmet_HMR_2622  (mitochondria)
   Genes: CRAT or CPT2

143. (No1)
   7.215e-06 prot_P43155 [extracellular] + pmet_HMR_2622 [mitochondria] => CoA [mitochondria] + tetradecenoylcarnitine(9) [mitochondria]
   Genes: CRAT

144. (reversible) (arm)
   CoA + tetradecenoylcarnitine(9) => pmet_HMR_2622_REV  (mitochondria)
   Genes: CRAT or CPT2

145. (reversible) (No1)
   7.215e-06 prot_P43155 [extracellular] + pmet_HMR_2622_REV [mitochondria] => 5-tetradecenoyl-CoA [mitochondria] + L-carnitine [mitochondria]
   Genes: CRAT

146. (arm)
   9-heptadecenoyl-CoA + L-carnitine => pmet_HMR_2653  (mitochondria)
   Genes: CRAT or CPT2

147. (No1)
   7.215e-06 prot_P43155 [extracellular] + pmet_HMR_2653 [mitochondria] => CoA [mitochondria] + heptadecenoylcarnitine(8) [mitochondria]
   Genes: CRAT

148. (reversible) (arm)
   CoA + heptadecenoylcarnitine(8) => pmet_HMR_2653_REV  (mitochondria)
   Genes: CRAT or CPT2

149. (reversible) (No1)
   7.215e-06 prot_P43155 [extracellular] + pmet_HMR_2653_REV [mitochondria] => 9-heptadecenoyl-CoA [mitochondria] + L-carnitine [mitochondria]
   Genes: CRAT

150. (arm)
   (13Z)-octadecenoyl-CoA + L-carnitine => pmet_HMR_2659  (mitochondria)
   Genes: CRAT or CPT2

151. (No1)
   7.215e-06 prot_P43155 [extracellular] + pmet_HMR_2659 [mitochondria] => CoA [mitochondria] + octadecenoylcarnitine(5) [mitochondria]
   Genes: CRAT

152. (reversible) (arm)
   CoA + octadecenoylcarnitine(5) => pmet_HMR_2659_REV  (mitochondria)
   Genes: CRAT or CPT2

153. (reversible) (No1)
   7.215e-06 prot_P43155 [extracellular] + pmet_HMR_2659_REV [mitochondria] => (13Z)-octadecenoyl-CoA [mitochondria] + L-carnitine [mitochondria]
   Genes: CRAT

154. (arm)
   (9E)-octadecenoyl-CoA + L-carnitine => pmet_HMR_2668  (mitochondria)
   Genes: CRAT or CPT2

155. (No1)
   7.215e-06 prot_P43155 [extracellular] + pmet_HMR_2668 [mitochondria] => (9E)-octadecenoylcarnitine [mitochondria] + CoA [mitochondria]
   Genes: CRAT

156. (reversible) (arm)
   (9E)-octadecenoylcarnitine + CoA => pmet_HMR_2668_REV  (mitochondria)
   Genes: CRAT or CPT2

157. (reversible) (No1)
   7.215e-06 prot_P43155 [extracellular] + pmet_HMR_2668_REV [mitochondria] => (9E)-octadecenoyl-CoA [mitochondria] + L-carnitine [mitochondria]
   Genes: CRAT

158. (arm)
   (7Z)-octadecenoyl-CoA + L-carnitine => pmet_HMR_2671  (mitochondria)
   Genes: CRAT or CPT2

159. (No1)
   7.215e-06 prot_P43155 [extracellular] + pmet_HMR_2671 [mitochondria] => CoA [mitochondria] + octadecenoylcarnitine(11) [mitochondria]
   Genes: CRAT

160. (reversible) (arm)
   CoA + octadecenoylcarnitine(11) => pmet_HMR_2671_REV  (mitochondria)
   Genes: CRAT or CPT2

161. (reversible) (No1)
   7.215e-06 prot_P43155 [extracellular] + pmet_HMR_2671_REV [mitochondria] => (7Z)-octadecenoyl-CoA [mitochondria] + L-carnitine [mitochondria]
   Genes: CRAT

162. (arm)
   (6Z,9Z)-octadecadienoyl-CoA + L-carnitine => pmet_HMR_2674  (mitochondria)
   Genes: CRAT or CPT2

163. (No1)
   7.215e-06 prot_P43155 [extracellular] + pmet_HMR_2674 [mitochondria] => (6Z,9Z)-octadecadienoylcarnitine [mitochondria] + CoA [mitochondria]
   Genes: CRAT

164. (reversible) (arm)
   (6Z,9Z)-octadecadienoylcarnitine + CoA => pmet_HMR_2674_REV  (mitochondria)
   Genes: CRAT or CPT2

165. (reversible) (No1)
   7.215e-06 prot_P43155 [extracellular] + pmet_HMR_2674_REV [mitochondria] => (6Z,9Z)-octadecadienoyl-CoA [mitochondria] + L-carnitine [mitochondria]
   Genes: CRAT

166. (arm)
   (13Z)-eicosenoyl-CoA + L-carnitine => pmet_HMR_2683  (mitochondria)
   Genes: CRAT or CPT2

167. (No1)
   7.215e-06 prot_P43155 [extracellular] + pmet_HMR_2683 [mitochondria] => CoA [mitochondria] + eicosenoylcarnitine(7) [mitochondria]
   Genes: CRAT

168. (reversible) (arm)
   CoA + eicosenoylcarnitine(7) => pmet_HMR_2683_REV  (mitochondria)
   Genes: CRAT or CPT2

169. (reversible) (No1)
   7.215e-06 prot_P43155 [extracellular] + pmet_HMR_2683_REV [mitochondria] => (13Z)-eicosenoyl-CoA [mitochondria] + L-carnitine [mitochondria]
   Genes: CRAT

170. (arm)
   (11Z)-eicosenoyl-CoA + L-carnitine => pmet_HMR_2686  (mitochondria)
   Genes: CRAT or CPT2

171. (No1)
   7.215e-06 prot_P43155 [extracellular] + pmet_HMR_2686 [mitochondria] => CoA [mitochondria] + eicosenoylcarnitine(9) [mitochondria]
   Genes: CRAT

172. (reversible) (arm)
   CoA + eicosenoylcarnitine(9) => pmet_HMR_2686_REV  (mitochondria)
   Genes: CRAT or CPT2

173. (reversible) (No1)
   7.215e-06 prot_P43155 [extracellular] + pmet_HMR_2686_REV [mitochondria] => (11Z)-eicosenoyl-CoA [mitochondria] + L-carnitine [mitochondria]
   Genes: CRAT

174. (arm)
   9-eicosenoyl-CoA + L-carnitine => pmet_HMR_2689  (mitochondria)
   Genes: CRAT or CPT2

175. (No1)
   7.215e-06 prot_P43155 [extracellular] + pmet_HMR_2689 [mitochondria] => CoA [mitochondria] + eicosenoylcarnitine(11) [mitochondria]
   Genes: CRAT

176. (reversible) (arm)
   CoA + eicosenoylcarnitine(11) => pmet_HMR_2689_REV  (mitochondria)
   Genes: CRAT or CPT2

177. (reversible) (No1)
   7.215e-06 prot_P43155 [extracellular] + pmet_HMR_2689_REV [mitochondria] => 9-eicosenoyl-CoA [mitochondria] + L-carnitine [mitochondria]
   Genes: CRAT

178. (arm)
   (8Z,11Z)-eicosadienoyl-CoA + L-carnitine => pmet_HMR_2692  (mitochondria)
   Genes: CRAT or CPT2

179. (No1)
   7.215e-06 prot_P43155 [extracellular] + pmet_HMR_2692 [mitochondria] => (8Z,11Z)-eicosadienoylcarnitine [mitochondria] + CoA [mitochondria]
   Genes: CRAT

180. (reversible) (arm)
   (8Z,11Z)-eicosadienoylcarnitine + CoA => pmet_HMR_2692_REV  (mitochondria)
   Genes: CRAT or CPT2

181. (reversible) (No1)
   7.215e-06 prot_P43155 [extracellular] + pmet_HMR_2692_REV [mitochondria] => (8Z,11Z)-eicosadienoyl-CoA [mitochondria] + L-carnitine [mitochondria]
   Genes: CRAT

182. (arm)
   (5Z,8Z,11Z)-eicosatrienoyl-CoA + L-carnitine => pmet_HMR_2697  (mitochondria)
   Genes: CRAT or CPT2

183. (No1)
   7.215e-06 prot_P43155 [extracellular] + pmet_HMR_2697 [mitochondria] => (5Z,8Z,11Z)-eicosatrienoylcarnitine [mitochondria] + CoA [mitochondria]
   Genes: CRAT

184. (reversible) (arm)
   (5Z,8Z,11Z)-eicosatrienoylcarnitine + CoA => pmet_HMR_2697_REV  (mitochondria)
   Genes: CRAT or CPT2

185. (reversible) (No1)
   7.215e-06 prot_P43155 [extracellular] + pmet_HMR_2697_REV [mitochondria] => (5Z,8Z,11Z)-eicosatrienoyl-CoA [mitochondria] + L-carnitine [mitochondria]
   Genes: CRAT

186. (arm)
   (13Z)-docosenoyl-CoA + L-carnitine => pmet_HMR_2707  (mitochondria)
   Genes: CRAT or CPT2

187. (No1)
   7.215e-06 prot_P43155 [extracellular] + pmet_HMR_2707 [mitochondria] => CoA [mitochondria] + docosenoylcarnitine [mitochondria]
   Genes: CRAT

188. (reversible) (arm)
   CoA + docosenoylcarnitine => pmet_HMR_2707_REV  (mitochondria)
   Genes: CRAT or CPT2

189. (reversible) (No1)
   7.215e-06 prot_P43155 [extracellular] + pmet_HMR_2707_REV [mitochondria] => (13Z)-docosenoyl-CoA [mitochondria] + L-carnitine [mitochondria]
   Genes: CRAT

190. (arm)
   (11Z)-docosenoyl-CoA + L-carnitine => pmet_HMR_2710  (mitochondria)
   Genes: CRAT or CPT2

191. (No1)
   7.215e-06 prot_P43155 [extracellular] + pmet_HMR_2710 [mitochondria] => CoA [mitochondria] + docosenoylcarnitine(11) [mitochondria]
   Genes: CRAT

192. (reversible) (arm)
   CoA + docosenoylcarnitine(11) => pmet_HMR_2710_REV  (mitochondria)
   Genes: CRAT or CPT2

193. (reversible) (No1)
   7.215e-06 prot_P43155 [extracellular] + pmet_HMR_2710_REV [mitochondria] => (11Z)-docosenoyl-CoA [mitochondria] + L-carnitine [mitochondria]
   Genes: CRAT

194. (arm)
   (6Z,9Z,12Z,15Z)-octadecatetraenoyl-CoA + L-carnitine => pmet_HMR_2716  (mitochondria)
   Genes: CRAT or CPT2

195. (No1)
   7.215e-06 prot_P43155 [extracellular] + pmet_HMR_2716 [mitochondria] => (6Z,9Z,12Z,15Z)-octadecatetraenoylcarnitine [mitochondria] + CoA [mitochondria]
   Genes: CRAT

196. (reversible) (arm)
   (6Z,9Z,12Z,15Z)-octadecatetraenoylcarnitine + CoA => pmet_HMR_2716_REV  (mitochondria)
   Genes: CRAT or CPT2

197. (reversible) (No1)
   7.215e-06 prot_P43155 [extracellular] + pmet_HMR_2716_REV [mitochondria] => (6Z,9Z,12Z,15Z)-octadecatetraenoyl-CoA [mitochondria] + L-carnitine [mitochondria]
   Genes: CRAT

198. (arm)
   (8Z,11Z,14Z,17Z)-eicosatetraenoyl-CoA + L-carnitine => pmet_HMR_2719  (mitochondria)
   Genes: CRAT or CPT2

199. (No1)
   7.215e-06 prot_P43155 [extracellular] + pmet_HMR_2719 [mitochondria] => (8Z,11Z,14Z,17Z)-eicosatetraenoylcarnitine [mitochondria] + CoA [mitochondria]
   Genes: CRAT

200. (reversible) (arm)
   (8Z,11Z,14Z,17Z)-eicosatetraenoylcarnitine + CoA => pmet_HMR_2719_REV  (mitochondria)
   Genes: CRAT or CPT2

201. (reversible) (No1)
   7.215e-06 prot_P43155 [extracellular] + pmet_HMR_2719_REV [mitochondria] => (8Z,11Z,14Z,17Z)-eicosatetraenoyl-CoA [mitochondria] + L-carnitine [mitochondria]
   Genes: CRAT